fosfomycin biosynthesis in an organism or community that the file does not name
Subsystem of Prokaryote_Universal (emmamglass/reconstructor), a genome-scale metabolic model of an organism or community that the file does not name. It holds 3 reactions.
The model file names no subsystems; reactions are grouped by the subsystem or pathway that their identifiers have in BiGG, VMH, KEGG or MetaCyc, so a group may be only a fragment of its pathway.

reaction | equation | compartment | EC | gene rule | PMID
rxn25301_c: RXN-9010 | 2-Hydroxyethylphosphonate + Methylcobalamin <-> H+ + Vitamin B12r + 2-Hydroxypropylphosphonate | cytosol | - | - | -
rxn44546_c | H2O + 2-hydroxyprophylphosphonate-CMP <-> CMP + H+ + 2-Hydroxypropylphosphonate | cytosol | - | - | -
rxn44755_c | CTP + 2-Hydroxyethylphosphonate <-> PPi + H+ + 2-hydroxyethylphosphonate-CMP | cytosol | - | - | -